Streptomycin biosynthesis in an organism or community that the file does not name
Subsystem of XR_BR (itsamit/BovineGut), a genome-scale metabolic model of an organism or community that the file does not name. It holds 12 reactions and 18 genes.
The model file names no subsystems; reactions are grouped by the subsystem or pathway that their identifiers have in BiGG, VMH, KEGG or MetaCyc, so a group may be only a fragment of its pathway.

1. dTTP:alpha-D-glucose-1-phosphate thymidylyltransferase (rxn01675_c0br), EC 2.7.7.24
   Glucose-1-phosphate + TTP ⇌ PPi + dTDPglucose  (c0br)
   Genes: fig|6666666.1104739.peg.1777

2. dTDPglucose 4,6-hydro-lyase (rxn01997_c0br), EC 4.2.1.46
   dTDPglucose → H2O + dTDP-4-oxo-6-deoxy-D-glucose  (c0br)
   Genes: fig|6666666.1104739.peg.1928 or fig|6666666.1104739.peg.1451

3. dTDP-4-dehydro-6-deoxy-D-glucose 3,5-epimerase (rxn02000_c0br), EC 5.1.3.13
   dTDP-4-oxo-6-deoxy-D-glucose ⇌ dTDP-4-oxo-L-rhamnose  (c0br)
   Genes: fig|6666666.1104739.peg.1929

4. dTDP-6-deoxy-L-mannose:NADP+ 4-oxidoreductase (rxn02003_c0br), EC 1.1.1.133
   dTDP-rhamnose + NADP ⇌ NADPH + H+ + dTDP-4-oxo-L-rhamnose  (c0br)
   Genes: fig|6666666.1104739.peg.1929 or fig|6666666.1104739.peg.1929

5. 1D myo Inositol 3 phosphate phosphohydrolase (rxn00883_c0br), EC 3.1.3.25
   Inositol 3-phosphate + H2O → Phosphate + L-Inositol  (c0br)
   Genes: fig|6666666.1104739.peg.811

6. dTTP:alpha-D-glucose-1-phosphate thymidylyltransferase (rxn01675_c0pr), EC 2.7.7.24
   Glucose-1-phosphate + TTP ⇌ PPi + dTDPglucose  (c0pr)
   Genes: fig|6666666.670881.peg.1623 or fig|6666666.670881.peg.225

7. dTDPglucose 4,6-hydro-lyase (rxn01997_c0pr), EC 4.2.1.46
   dTDPglucose → H2O + dTDP-4-oxo-6-deoxy-D-glucose  (c0pr)
   Genes: fig|6666666.670881.peg.173 or fig|6666666.670881.peg.2656 or fig|6666666.670881.peg.1501 or fig|6666666.670881.peg.1622

8. dTDP-4-dehydro-6-deoxy-D-glucose 3,5-epimerase (rxn02000_c0pr), EC 5.1.3.13
   dTDP-4-oxo-6-deoxy-D-glucose ⇌ dTDP-4-oxo-L-rhamnose  (c0pr)
   Genes: fig|6666666.670881.peg.81 or fig|6666666.670881.peg.444

9. dTDP-6-deoxy-L-mannose:NADP+ 4-oxidoreductase (rxn02003_c0pr), EC 1.1.1.133
   dTDP-rhamnose + NADP ⇌ NADPH + H+ + dTDP-4-oxo-L-rhamnose  (c0pr)
   Genes: fig|6666666.670881.peg.235 or fig|6666666.670881.peg.235

10. 1D myo Inositol 3 phosphate phosphohydrolase (rxn00883_c0pr), EC 3.1.3.25
   Inositol 3-phosphate + H2O → Phosphate + L-Inositol  (c0pr)
   Genes: fig|6666666.670881.peg.1212

11. ATP:streptomycin 6-phosphotransferase (rxn01593_c0pr), EC 2.7.1.72
   Streptomycin + ATP ⇌ Streptomycin 6-phosphate + ADP  (c0pr)
   Genes: fig|6666666.670881.peg.2978 or fig|6666666.670881.peg.2977

12. ATP:D-glucose 6-phosphotransferase (rxn00216_c0pr), EC 2.7.1.1, 2.7.1.2
   ATP + D-Glucose → ADP + H+ + D-glucose-6-phosphate  (c0pr)
   Genes: fig|6666666.618173.peg.399